One subsystem of AGORA2 Streptococcus nov ERR2221358, a genome-scale metabolic model of Streptococcus nov ERR2221358, version 2.01: 30 reactions and 28 genes.

1. 6-phospho-beta-glucosidase, EC 3.2.1.86
   Water + Salicin 6-phosphate => 2-(Hydroxymethyl)phenol + D-Glucose 6-phosphate  (cytosol)
   Genes: ERR2221358.contigs.RAST.CDS.1267

2. alpha-D-Glucose 6-phosphate ketol-isomerase, EC 5.3.1.9
   D-Glucose 6-phosphate <=> beta-D-glucose 6-phosphate  (cytosol)
   Genes: ERR2221358.contigs.RAST.CDS.1098

3. beta-D-Glucose 6-phosphate ketol-isomerase, EC 5.3.1.9
   beta-D-glucose 6-phosphate <=> D-Fructose 6-phosphate  (cytosol)
   Genes: ERR2221358.contigs.RAST.CDS.1098

4. Phosphofructokinase, EC 2.7.1.11
   ATP + D-Fructose 6-phosphate => ADP + D-Fructose 1,6-bisphosphate + proton  (cytosol)
   Genes: ERR2221358.contigs.RAST.CDS.1555

5. Fructose-Bisphosphate Aldolase, EC 4.1.2.13
   D-Fructose 1,6-bisphosphate <=> Dihydroxyacetone phosphate + Glyceraldehyde 3-phosphate  (cytosol)
   Genes: ERR2221358.contigs.RAST.CDS.922

6. Triose-Phosphate Isomerase, EC 5.3.1.1
   Dihydroxyacetone phosphate <=> Glyceraldehyde 3-phosphate  (cytosol)
   Genes: ERR2221358.contigs.RAST.CDS.752

7. Glyceraldehyde-3-Phosphate Dehydrogenase, EC 1.2.1.12, 1.2.1.59
   Glyceraldehyde 3-phosphate + Nicotinamide adenine dinucleotide + hydrogenphosphate <=> 3-Phospho-D-glyceroyl phosphate + proton + Nicotinamide adenine dinucleotide - reduced  (cytosol)
   Genes: ERR2221358.contigs.RAST.CDS.649

8. Phosphoglycerate Kinase, EC 2.7.2.3
   3-Phospho-D-glycerate + ATP <=> 3-Phospho-D-glyceroyl phosphate + ADP  (cytosol)
   Genes: ERR2221358.contigs.RAST.CDS.651

9. Fructose-Bisphosphatase, EC 3.1.3.11
   D-Fructose 1,6-bisphosphate + Water => D-Fructose 6-phosphate + hydrogenphosphate  (cytosol)
   Genes: ERR2221358.contigs.RAST.CDS.1654

10. Glucose-6-Phosphate Isomerase, EC 5.3.1.9
   D-Glucose 6-phosphate <=> D-Fructose 6-phosphate  (cytosol)
   Genes: ERR2221358.contigs.RAST.CDS.1098

11. Phosphoglucomutase, EC 5.4.2.2, 5.4.2.5, 5.4.2.8
   D-Glucose 1-phosphate <=> D-Glucose 6-phosphate  (cytosol)
   Genes: ERR2221358.contigs.RAST.CDS.1764

12. Salicin 6 phosphate glucohydrolase, EC 3.2.1.86
   Water + Salicin 6-phosphate => 2-(Hydroxymethyl)phenol + beta-D-glucose 6-phosphate  (cytosol)
   Genes: ERR2221358.contigs.RAST.CDS.1267

13. Arbutin 6-phosphate glucohydrolase, EC 3.2.1.86
   Arbutin 6-phosphate + Water => D-Glucose 6-phosphate + Hydroquinone  (cytosol)
   Genes: ERR2221358.contigs.RAST.CDS.1267

14. Arbutin 6-phosphate glucohydrolase, EC 3.2.1.86
   Arbutin 6-phosphate + Water => beta-D-glucose 6-phosphate + Hydroquinone  (cytosol)
   Genes: ERR2221358.contigs.RAST.CDS.1267

15. Acetyl Coenzyme A Synthetase, EC 6.2.1.1
   Acetate + ATP + Coenzyme A => Acetyl-CoA + AMP + Diphosphate  (cytosol)

16. pyruvate dehydrogenase (dihydrolipoamide) reversible, EC 2.3.1.12
   S-Acetyldihydrolipoamide + Coenzyme A <=> Acetyl-CoA + dihydrolipoamide  (cytosol)
   Genes: ERR2221358.contigs.RAST.CDS.1787

17. pyruvate dehydrogenase (dihydrolipoamide dehydrogenase), EC 1.8.1.4
   dihydrolipoamide + Nicotinamide adenine dinucleotide => proton + lipoamide + Nicotinamide adenine dinucleotide - reduced  (cytosol)
   Genes: ERR2221358.contigs.RAST.CDS.1788 or ERR2221358.contigs.RAST.CDS.1563

18. alcohol dehydrogenase (ethanol), EC 1.1.1.1, 1.1.1.71
   Ethanol + Nicotinamide adenine dinucleotide <=> Acetaldehyde + proton + Nicotinamide adenine dinucleotide - reduced  (cytosol)
   Genes: ERR2221358.contigs.RAST.CDS.1607 or ERR2221358.contigs.RAST.CDS.1069 or ERR2221358.contigs.RAST.CDS.407 or ERR2221358.contigs.RAST.CDS.1193

19. 6-phospho-beta-glucosidase, EC 3.2.1.86
   6-Phospho-beta-D-glucosyl-(1,4)-D-glucose + Water => D-Glucose 6-phosphate + D-glucose  (cytosol)
   Genes: ERR2221358.contigs.RAST.CDS.1267

20. aldose 1-epimerase (glucose), reversible, EC 5.1.3.3
   beta D-glucose <=> D-glucose  (cytosol)
   Genes: ERR2221358.contigs.RAST.CDS.1200

21. Hexokinase (D-Glucose:ATP), EC 2.7.1.1, 2.7.1.2
   ATP + D-glucose => ADP + D-Glucose 6-phosphate + proton  (cytosol)
   Genes: ERR2221358.contigs.RAST.CDS.1859

22. Enolase, EC 4.2.1.11
   D-Glycerate 2-phosphate <=> Water + Phosphoenolpyruvate  (cytosol)
   Genes: ERR2221358.contigs.RAST.CDS.730

23. Pyruvate Kinase, EC 2.7.1.40
   ADP + proton + Phosphoenolpyruvate => ATP + Pyruvate  (cytosol)
   Genes: ERR2221358.contigs.RAST.CDS.1556

24. L-Lactate Dehydrogenase, EC 1.1.1.27
   L-lactate + Nicotinamide adenine dinucleotide <=> proton + Nicotinamide adenine dinucleotide - reduced + Pyruvate  (cytosol)
   Genes: ERR2221358.contigs.RAST.CDS.1747

25. Pyruvate,phosphate dikinase., EC 2.7.9.1
   ATP + hydrogenphosphate + Pyruvate => AMP + proton + Phosphoenolpyruvate + Diphosphate  (cytosol)
   Genes: ERR2221358.contigs.RAST.CDS.1650

26. fructose-1-phosphate kinase, EC 2.7.1.56
   ATP + D-Fructose 1-phosphate => ADP + D-Fructose 1,6-bisphosphate + proton  (cytosol)
   Genes: (ERR2221358.contigs.RAST.CDS.927 or ERR2221358.contigs.RAST.CDS.1466) and ERR2221358.contigs.RAST.CDS.1867

27. glucose-1-phosphate adenylyltransferase, EC 2.7.7.27
   ATP + D-Glucose 1-phosphate + proton => ADP alpha-D-glucoside(2-) + Diphosphate  (cytosol)
   Genes: ERR2221358.contigs.RAST.CDS.1506 and ERR2221358.contigs.RAST.CDS.1507

28. ATPD-glucose 6-phosphotransferase, EC 2.7.1.1
   ATP + beta D-glucose => ADP + beta-D-glucose 6-phosphate + proton  (cytosol)
   Genes: ERR2221358.contigs.RAST.CDS.1859

29. Phosphofructokinase, EC 2.7.1.11
   ATP + D-Tagatose 6-phosphate => ADP + proton + D-Tagatose 1,6-biphosphate  (cytosol)
   Genes: ((ERR2221358.contigs.RAST.CDS.1466 or ERR2221358.contigs.RAST.CDS.927) and ERR2221358.contigs.RAST.CDS.1867) or ERR2221358.contigs.RAST.CDS.1555

30. Phosphoglycerate Mutase, EC 5.4.2.1, 5.4.2.11, 5.4.2.12
   D-Glycerate 2-phosphate <=> 3-Phospho-D-glycerate  (cytosol)
   Genes: ERR2221358.contigs.RAST.CDS.1386

Subsystem: Glycolysis/gluconeogenesis